testTissueModel (opencobra/cobratoolbox): Transport, Lysosomal
Organism: Homo sapiens
71 reactions and 25 genes.

1. 5-glutamyl-10FTHF transport, lysosomal (10FTHF5GLUtl)
   10-formyltetrahydrofolate-[Glu](5) [cytosol] → 10-formyltetrahydrofolate-[Glu](5) [lysosome]
   Note: carrier-mediated transport - but which and how is unknown
IT

2. 6-glutamyl-10FTHF transport, lysosomal (10FTHF6GLUtl)
   10-formyltetrahydrofolate-[Glu](6) [cytosol] → 10-formyltetrahydrofolate-[Glu](6) [lysosome]
   Note: carrier-mediated transport - but which and how is unknown
IT

3. 7-glutamyl-10FTHF transport, lysosomal (10FTHF7GLUtl)
   10-formyltetrahydrofolate-[Glu](7) [cytosol] → 10-formyltetrahydrofolate-[Glu](7) [lysosome]
   Note: carrier-mediated transport - but which and how is unknown
IT

4. 10-Formyltetrahydrofolate lysosomal transport via diffusion (10FTHFtl)
   10-Formyltetrahydrofolate [cytosol] ⇌ 10-Formyltetrahydrofolate [lysosome]

5. 5-glutamyl-DHF transport, lysosomal (5DHFtl)
   pentaglutamyl folate (DHF) [cytosol] → pentaglutamyl folate (DHF) [lysosome]
   Note: carrier-mediated transport - but which and how is unknown
IT

6. 5-glutamyl-THF transport, lysosomal (5THFtl)
   pentaglutamyl folate (THF) [cytosol] → pentaglutamyl folate (THF) [lysosome]
   Note: carrier-mediated transport - but which and how is unknown
IT

7. 6-glutamyl-DHF transport, lysosomal (6DHFtl)
   haxglutamyl folate (DHF) [cytosol] → haxglutamyl folate (DHF) [lysosome]
   Note: carrier-mediated transport - but which and how is unknown
IT

8. 6-glutamyl-THF transport, lysosomal (6THFtl)
   hexaglutamyl folate (THF) [cytosol] → hexaglutamyl folate (THF) [lysosome]
   Note: carrier-mediated transport - but which and how is unknown
IT

9. 7-glutamyl-DHF transport, lysosomal (7DHFtl)
   heptaglutamyl folate (DHF) [cytosol] → heptaglutamyl folate (DHF) [lysosome]
   Note: carrier-mediated transport - but which and how is unknown
IT

10. 7-glutamyl-THF transport, lysosomal (7THFtl)
   heptaglutamyl folate (THF) [cytosol] → heptaglutamyl folate (THF) [lysosome]
   Note: carrier-mediated transport - but which and how is unknown
IT

11. 4-aminobutyrate reversible transport in via proton symport (lysosome) (ABUTt2rL)
   4-Aminobutanoate [lysosome] + H+ [lysosome] ⇌ 4-Aminobutanoate [cytosol] + H+ [cytosol]
   Genes: SLC36A1

12. acgagbside hs intracellular transport (ACGAGBSIDEtl)
   alpha GalNAc globoside (homo sapiens) [cytosol] ⇌ alpha GalNAc globoside (homo sapiens) [lysosome]
   Note: unknown mechanism for transport - however must get to other intracellular compartments (e.g. lysosome for degradation)
NJ

13. N-acetyl-galactosamine lysosomal efflux (ACGALtly)
   N-Acetyl-D-galactosamine [lysosome] → N-Acetyl-D-galactosamine [cytosol]

14. N-acetyl-glucosamine lysosomal efflux (ACGAMtly)
   N-Acetyl-D-glucosamine [lysosome] → N-Acetyl-D-glucosamine [cytosol]

15. acgbgbside hs intracellular transport (ACGBGBSIDEtl)
   beta GalNAc globoside (homo sapiens) [cytosol] ⇌ beta GalNAc globoside (homo sapiens) [lysosome]
   Note: unknown mechanism for transport - however must get to other intracellular compartments (e.g. lysosome for degradation)
NJ

16. N-acetylneuraminate transport into lysososme (ACNAMlt)
   N-Acetylneuraminate [cytosol] + H+ [cytosol] ⇌ N-Acetylneuraminate [lysosome] + H+ [lysosome]
   Genes: SLC17A5
   Evidence: PMID 2768261, 10581036, 2768266
   Note: H symport into lysososome. See PMID: 2768261 and PMID: 10581036 ( for human evidence).
Sialic acid storage disorders (due to transporter mutations) require import and export e.g. PMID: 2768266
NJ

17. adenine facilated transport from lysosome (ADEtl)
   Adenine [lysosome] ⇌ Adenine [cytosol]
   Genes: SLC29A3

18. adenosine facilated transport from lysosome (ADNtl)
   Adenosine [lysosome] ⇌ Adenosine [cytosol]
   Genes: SLC29A3

19. L-alanine reversible transport via proton symport (lysosome) (ALAt2rL)
   L-Alanine [lysosome] + H+ [lysosome] ⇌ L-Alanine [cytosol] + H+ [cytosol]
   Genes: SLC36A1

20. V-type ATPase, H+ transporting, lysosomal (ATPasel), EC 3.6.3.14
   ATP [cytosol] + H2O [cytosol] + 3 H+ [cytosol] → ADP [cytosol] + 4 H+ [lysosome] + Phosphate [cytosol]
   Genes: (ATP6V0B and ATP6V0C and ATP6V0A4 and ATP6V0E1 and ATP6V0D2 or ATP6V0B and ATP6V0C and ATP6V0A4 and ATP6V0E1 and ATP6V0D1 or ATP6V0B and ATP6V0C and ATP6V0E1 and ATP6V0A1 and ATP6V0D2 or ATP6V0B and ATP6V0C and ATP6V0E1 and ATP6V0A1 and ATP6V0D1 or ATP6V0B and ATP6V0C and ATP6V0E1 and ATP6V0A4 and ATP6V0D2 or ATP6V0B and ATP6V0C and ATP6V0E1 and TCIRG1 and ATP6V0D1 or ATP6V0B and ATP6V0C and ATP6V0E1 and ATP6V0D2 and ATP6V0A4 or ATP6V0B and ATP6V0C and ATP6V0E1 and ATP6V0D1 and ATP6V0A2 or ATP6V0B and ATP6V0C and ATP6V0E1 and TCIRG1 and ATP6V0D2 or ATP6V0B and ATP6V0C and ATP6V0E1 and ATP6V0A4 and ATP6V0D1 or ATP6V0B and ATP6V0C and ATP6V0E1 and ATP6V0D2 and ATP6V0A2 or ATP6V0B and ATP6V0C and ATP6V0E1 and ATP6V0D1 and ATP6V0A4 or ATP6V0B and ATP6V0C and ATP6V0E1 and TCIRG1 and ATP6V0D2 or ATP6V0B and ATP6V0C and ATP6V0E1 and TCIRG1 and ATP6V0D1) and (ATP6V1D and ATP6V1F and ATP6V1G1 and ATP6V1E1 and ATP6V1C1 and ATP6V1A and ATP6V1H and ATP6V1B2 or ATP6V1D and ATP6V1F and ATP6V1G3 and ATP6V1B1 and ATP6V1E2 and ATP6V1H and ATP6V1C1 and ATP6V1A or ATP6V1D and ATP6V1H and ATP6V1F and ATP6V1G2 and ATP6V1C2 and ATP6V1B1 and ATP6V1A and ATP6V1E2 or ATP6V1D and ATP6V1F and ATP6V1C1 and ATP6V1G2 and ATP6V1A and ATP6V1H and ATP6V1E2 and ATP6V1B2 or ATP6V1D and ATP6V1G2 and ATP6V1F and ATP6V1B1 and ATP6V1H and ATP6V1E1 and ATP6V1A and ATP6V1C1 or ATP6V1D and ATP6V1H and ATP6V1G2 and ATP6V1F and ATP6V1E1 and ATP6V1C2 and ATP6V1B1 and ATP6V1A or ATP6V1D and ATP6V1H and ATP6V1F and ATP6V1G3 and ATP6V1E1 and ATP6V1C2 and ATP6V1A and ATP6V1B2 or ATP6V1D and ATP6V1F and ATP6V1E2 and ATP6V1G3 and ATP6V1H and ATP6V1C1 and ATP6V1A and ATP6V1B2 or ATP6V1D and ATP6V1F and ATP6V1G3 and ATP6V1C2 and ATP6V1E1 and ATP6V1A and ATP6V1H and ATP6V1B2 or ATP6V1D and ATP6V1F and ATP6V1G2 and ATP6V1B1 and ATP6V1H and ATP6V1E1 and ATP6V1C1 and ATP6V1A or ATP6V1D and ATP6V1G2 and ATP6V1F and ATP6V1B1 and ATP6V1A and ATP6V1H and ATP6V1E2 and ATP6V1C1 or ATP6V1D and ATP6V1H and ATP6V1F and ATP6V1C2 and ATP6V1B1 and ATP6V1A and ATP6V1G1 and ATP6V1E2 or ATP6V1D and ATP6V1H and ATP6V1G2 and ATP6V1F and ATP6V1C1 and ATP6V1B1 and ATP6V1A and ATP6V1E2 or ATP6V1D and ATP6V1G2 and ATP6V1F and ATP6V1H and ATP6V1E1 and ATP6V1A and ATP6V1B2 and ATP6V1C1 or ATP6V1D and ATP6V1F and ATP6V1C2 and ATP6V1B1 and ATP6V1E2 and ATP6V1G3 and ATP6V1H and ATP6V1A or ATP6V1D and ATP6V1H and ATP6V1G2 and ATP6V1F and ATP6V1B1 and ATP6V1A and ATP6V1E2 and ATP6V1C1 or ATP6V1D and ATP6V1F and ATP6V1C2 and ATP6V1G3 and ATP6V1H and ATP6V1E1 and ATP6V1A and ATP6V1B2 or ATP6V1D and ATP6V1F and ATP6V1G2 and ATP6V1E1 and ATP6V1A and ATP6V1H and ATP6V1B2 and ATP6V1C1 or ATP6V1D and ATP6V1F and ATP6V1C2 and ATP6V1B1 and ATP6V1G3 and ATP6V1E1 and ATP6V1A and ATP6V1H or ATP6V1D and ATP6V1F and ATP6V1G3 and ATP6V1A and ATP6V1H and ATP6V1E2 and ATP6V1C1 and ATP6V1B2 or ATP6V1D and ATP6V1F and ATP6V1G2 and ATP6V1C2 and ATP6V1B1 and ATP6V1E2 and ATP6V1H and ATP6V1A or ATP6V1D and ATP6V1G2 and ATP6V1F and ATP6V1C2 and ATP6V1A and ATP6V1H and ATP6V1E2 and ATP6V1B2 or ATP6V1D and ATP6V1F and ATP6V1G2 and ATP6V1A and ATP6V1H and ATP6V1E2 and ATP6V1C1 and ATP6V1B2 or ATP6V1D and ATP6V1F and ATP6V1G3 and ATP6V1C1 and ATP6V1B1 and ATP6V1A and ATP6V1H and ATP6V1E2 or ATP6V1D and ATP6V1F and ATP6V1B1 and ATP6V1E2 and ATP6V1G3 and ATP6V1H and ATP6V1C1 and ATP6V1A or ATP6V1D and ATP6V1G2 and ATP6V1F and ATP6V1C2 and ATP6V1H and ATP6V1E1 and ATP6V1A and ATP6V1B2 or ATP6V1D and ATP6V1H and ATP6V1F and ATP6V1G3 and ATP6V1E1 and ATP6V1B1 and ATP6V1A and ATP6V1C1 or ATP6V1D and ATP6V1F and ATP6V1H and ATP6V1G3 and ATP6V1C2 and ATP6V1B1 and ATP6V1E2 and ATP6V1A or ATP6V1D and ATP6V1F and ATP6V1G3 and ATP6V1C2 and ATP6V1B1 and ATP6V1E1 and ATP6V1A and ATP6V1H or ATP6V1D and ATP6V1F and ATP6V1E1 and ATP6V1A and ATP6V1H and ATP6V1G1 and ATP6V1C1 and ATP6V1B2 or ATP6V1D and ATP6V1F and ATP6V1B1 and ATP6V1E2 and ATP6V1G3 and ATP6V1H and ATP6V1A and ATP6V1C1 or ATP6V1D and ATP6V1F and ATP6V1G2 and ATP6V1B1 and ATP6V1E2 and ATP6V1H and ATP6V1C1 and ATP6V1A or ATP6V1D and ATP6V1H and ATP6V1F and ATP6V1G3 and ATP6V1E1 and ATP6V1C1 and ATP6V1A and ATP6V1B2 or ATP6V1D and ATP6V1H and ATP6V1F and ATP6V1C1 and ATP6V1A and ATP6V1G1 and ATP6V1E2 and ATP6V1B2 or ATP6V1D and ATP6V1F and ATP6V1G2 and ATP6V1B1 and ATP6V1A and ATP6V1H and ATP6V1E2 and ATP6V1C1 or ATP6V1D and ATP6V1H and ATP6V1F and ATP6V1G3 and ATP6V1A and ATP6V1E2 and ATP6V1C1 and ATP6V1B2 or ATP6V1D and ATP6V1H and ATP6V1F and ATP6V1E1 and ATP6V1G2 and ATP6V1C2 and ATP6V1A and ATP6V1B2 or ATP6V1D and ATP6V1F and ATP6V1G3 and ATP6V1H and ATP6V1E1 and ATP6V1C1 and ATP6V1A and ATP6V1B2 or ATP6V1D and ATP6V1H and ATP6V1F and ATP6V1E1 and ATP6V1B1 and ATP6V1A and ATP6V1G3 and ATP6V1C1 or ATP6V1D and ATP6V1H and ATP6V1F and ATP6V1B1 and ATP6V1G2 and ATP6V1E2 and ATP6V1A and ATP6V1C1 or ATP6V1D and ATP6V1G2 and ATP6V1F and ATP6V1C2 and ATP6V1B1 and ATP6V1H and ATP6V1E1 and ATP6V1A or ATP6V1D and ATP6V1F and ATP6V1G2 and ATP6V1B1 and ATP6V1E1 and ATP6V1A and ATP6V1H and ATP6V1C1 or ATP6V1D and ATP6V1G2 and ATP6V1F and ATP6V1C2 and ATP6V1B1 and ATP6V1E2 and ATP6V1H and ATP6V1A or ATP6V1D and ATP6V1F and ATP6V1G3 and ATP6V1B1 and ATP6V1E1 and ATP6V1A and ATP6V1H and ATP6V1C1 or ATP6V1D and ATP6V1F and ATP6V1G3 and ATP6V1B1 and ATP6V1E2 and ATP6V1H and ATP6V1A and ATP6V1C1 or ATP6V1D and ATP6V1F and ATP6V1E1 and ATP6V1B1 and ATP6V1A and ATP6V1H and ATP6V1G1 and ATP6V1C1 or ATP6V1D and ATP6V1H and ATP6V1F and ATP6V1E1 and ATP6V1G2 and ATP6V1A and ATP6V1C1 and ATP6V1B2 or ATP6V1D and ATP6V1F and ATP6V1G3 and ATP6V1E1 and ATP6V1C1 and ATP6V1A and ATP6V1H and ATP6V1B2 or ATP6V1D and ATP6V1H and ATP6V1F and ATP6V1E1 and ATP6V1C1 and ATP6V1A and ATP6V1G1 and ATP6V1B2 or ATP6V1D and ATP6V1F and ATP6V1G3 and ATP6V1C2 and ATP6V1E2 and ATP6V1H and ATP6V1A and ATP6V1B2 or ATP6V1D and ATP6V1F and ATP6V1G3 and ATP6V1C2 and ATP6V1H and ATP6V1E1 and ATP6V1A and ATP6V1B2 or ATP6V1D and ATP6V1F and ATP6V1C2 and ATP6V1B1 and ATP6V1G3 and ATP6V1H and ATP6V1E1 and ATP6V1A or ATP6V1D and ATP6V1F and ATP6V1C2 and ATP6V1B1 and ATP6V1A and ATP6V1H and ATP6V1G1 and ATP6V1E2 or ATP6V1D and ATP6V1H and ATP6V1G2 and ATP6V1F and ATP6V1A and ATP6V1E2 and ATP6V1C1 and ATP6V1B2 or ATP6V1D and ATP6V1H and ATP6V1F and ATP6V1G3 and ATP6V1E1 and ATP6V1A and ATP6V1C1 and ATP6V1B2 or ATP6V1D and ATP6V1H and ATP6V1F and ATP6V1E1 and ATP6V1C1 and ATP6V1G2 and ATP6V1A and ATP6V1B2 or ATP6V1D and ATP6V1F and ATP6V1G2 and ATP6V1C2 and ATP6V1H and ATP6V1E1 and ATP6V1A and ATP6V1B2 or ATP6V1D and ATP6V1F and ATP6V1C1 and ATP6V1A and ATP6V1H and ATP6V1G1 and ATP6V1E2 and ATP6V1B2 or ATP6V1D and ATP6V1H and ATP6V1F and ATP6V1E1 and ATP6V1B1 and ATP6V1A and ATP6V1G1 and ATP6V1C1 or ATP6V1D and ATP6V1F and ATP6V1C2 and ATP6V1A and ATP6V1H and ATP6V1G1 and ATP6V1E2 and ATP6V1B2 or ATP6V1D and ATP6V1G2 and ATP6V1F and ATP6V1A and ATP6V1H and ATP6V1E2 and ATP6V1C1 and ATP6V1B2 or ATP6V1D and ATP6V1F and ATP6V1B1 and ATP6V1G3 and ATP6V1E1 and ATP6V1C1 and ATP6V1A and ATP6V1H or ATP6V1D and ATP6V1F and ATP6V1G2 and ATP6V1C2 and ATP6V1A and ATP6V1H and ATP6V1E2 and ATP6V1B2 or ATP6V1D and ATP6V1H and ATP6V1F and ATP6V1C1 and ATP6V1B1 and ATP6V1A and ATP6V1G1 and ATP6V1E2 or ATP6V1D and ATP6V1F and ATP6V1G3 and ATP6V1H and ATP6V1E1 and ATP6V1C1 and ATP6V1A and ATP6V1B2 or ATP6V1D and ATP6V1F and ATP6V1C1 and ATP6V1A and ATP6V1H and ATP6V1E2 and ATP6V1G3 and ATP6V1B2 or ATP6V1D and ATP6V1F and ATP6V1G2 and ATP6V1C2 and ATP6V1B1 and ATP6V1H and ATP6V1E1 and ATP6V1A or ATP6V1D and ATP6V1G2 and ATP6V1F and ATP6V1H and ATP6V1E1 and ATP6V1C1 and ATP6V1A and ATP6V1B2 or ATP6V1D and ATP6V1F and ATP6V1G3 and ATP6V1C1 and ATP6V1A and ATP6V1H and ATP6V1E2 and ATP6V1B2 or ATP6V1D and ATP6V1F and ATP6V1B1 and ATP6V1G3 and ATP6V1E1 and ATP6V1A and ATP6V1H and ATP6V1C1 or ATP6V1D and ATP6V1F and ATP6V1A and ATP6V1H and ATP6V1E2 and ATP6V1G3 and ATP6V1C1 and ATP6V1B2 or ATP6V1D and ATP6V1F and ATP6V1B1 and ATP6V1G1 and ATP6V1E2 and ATP6V1H and ATP6V1C1 and ATP6V1A or ATP6V1D and ATP6V1H and ATP6V1F and ATP6V1C2 and ATP6V1B1 and ATP6V1A and ATP6V1E2 and ATP6V1G3 or ATP6V1D and ATP6V1H and ATP6V1F and ATP6V1C1 and ATP6V1A and ATP6V1E2 and ATP6V1G3 and ATP6V1B2 or ATP6V1D and ATP6V1H and ATP6V1F and ATP6V1E1 and ATP6V1A and ATP6V1G1 and ATP6V1C1 and ATP6V1B2 or ATP6V1D and ATP6V1G2 and ATP6V1F and ATP6V1E1 and ATP6V1A and ATP6V1H and ATP6V1B2 and ATP6V1C1 or ATP6V1D and ATP6V1G2 and ATP6V1F and ATP6V1H and ATP6V1C2 and ATP6V1A and ATP6V1E2 and ATP6V1B2 or ATP6V1D and ATP6V1F and ATP6V1G3 and ATP6V1B1 and ATP6V1H and ATP6V1E1 and ATP6V1C1 and ATP6V1A or ATP6V1D and ATP6V1F and ATP6V1C2 and ATP6V1G1 and ATP6V1H and ATP6V1E1 and ATP6V1A and ATP6V1B2 or ATP6V1D and ATP6V1F and ATP6V1C2 and ATP6V1B1 and ATP6V1G1 and ATP6V1H and ATP6V1E1 and ATP6V1A or ATP6V1D and ATP6V1F and ATP6V1E1 and ATP6V1C1 and ATP6V1B1 and ATP6V1A and ATP6V1H and ATP6V1G1 or ATP6V1D and ATP6V1H and ATP6V1G2 and ATP6V1F and ATP6V1C1 and ATP6V1A and ATP6V1E2 and ATP6V1B2 or ATP6V1D and ATP6V1F and ATP6V1B1 and ATP6V1G2 and ATP6V1E1 and ATP6V1C1 and ATP6V1A and ATP6V1H or ATP6V1D and ATP6V1F and ATP6V1C2 and ATP6V1E2 and ATP6V1G3 and ATP6V1H and ATP6V1A and ATP6V1B2 or ATP6V1D and ATP6V1F and ATP6V1G3 and ATP6V1H and ATP6V1E1 and ATP6V1A and ATP6V1B2 and ATP6V1C1 or ATP6V1D and ATP6V1H and ATP6V1F and ATP6V1G3 and ATP6V1C1 and ATP6V1B1 and ATP6V1A and ATP6V1E2 or ATP6V1D and ATP6V1H and ATP6V1F and ATP6V1E1 and ATP6V1C2 and ATP6V1A and ATP6V1G3 and ATP6V1B2 or ATP6V1D and ATP6V1H and ATP6V1F and ATP6V1G3 and ATP6V1B1 and ATP6V1A and ATP6V1E2 and ATP6V1C1 or ATP6V1D and ATP6V1F and ATP6V1E1 and ATP6V1C2 and ATP6V1A and ATP6V1H and ATP6V1G1 and ATP6V1B2 or ATP6V1D and ATP6V1G2 and ATP6V1F and ATP6V1H and ATP6V1C1 and ATP6V1B1 and ATP6V1A and ATP6V1E2 or ATP6V1D and ATP6V1F and ATP6V1B1 and ATP6V1G3 and ATP6V1H and ATP6V1E1 and ATP6V1A and ATP6V1C1 or ATP6V1D and ATP6V1F and ATP6V1G2 and ATP6V1E2 and ATP6V1H and ATP6V1C1 and ATP6V1A and ATP6V1B2 or ATP6V1D and ATP6V1H and ATP6V1F and ATP6V1G2 and ATP6V1C2 and ATP6V1A and ATP6V1E2 and ATP6V1B2 or ATP6V1D and ATP6V1H and ATP6V1F and ATP6V1E1 and ATP6V1C2 and ATP6V1B1 and ATP6V1A and ATP6V1G1 or ATP6V1D and ATP6V1F and ATP6V1G2 and ATP6V1C2 and ATP6V1E2 and ATP6V1H and ATP6V1A and ATP6V1B2 or ATP6V1D and ATP6V1H and ATP6V1G2 and ATP6V1F and ATP6V1E1 and ATP6V1A and ATP6V1C1 and ATP6V1B2 or ATP6V1D and ATP6V1H and ATP6V1G2 and ATP6V1F and ATP6V1E1 and ATP6V1B1 and ATP6V1A and ATP6V1C1 or ATP6V1D and ATP6V1F and ATP6V1G2 and ATP6V1B1 and ATP6V1H and ATP6V1E1 and ATP6V1A and ATP6V1C1 or ATP6V1D and ATP6V1F and ATP6V1G3 and ATP6V1B1 and ATP6V1A and ATP6V1H and ATP6V1E2 and ATP6V1C1 or ATP6V1D and ATP6V1H and ATP6V1F and ATP6V1G3 and ATP6V1E1 and ATP6V1C2 and ATP6V1B1 and ATP6V1A or ATP6V1D and ATP6V1G2 and ATP6V1F and ATP6V1C1 and ATP6V1A and ATP6V1H and ATP6V1E2 and ATP6V1B2 or ATP6V1D and ATP6V1F and ATP6V1G3 and ATP6V1C2 and ATP6V1B1 and ATP6V1E2 and ATP6V1H and ATP6V1A or ATP6V1D and ATP6V1F and ATP6V1G2 and ATP6V1C2 and ATP6V1B1 and ATP6V1E1 and ATP6V1A and ATP6V1H or ATP6V1D and ATP6V1G2 and ATP6V1F and ATP6V1C2 and ATP6V1E1 and ATP6V1A and ATP6V1H and ATP6V1B2 or ATP6V1D and ATP6V1F and ATP6V1G1 and ATP6V1E2 and ATP6V1H and ATP6V1C1 and ATP6V1A and ATP6V1B2 or ATP6V1D and ATP6V1F and ATP6V1G3 and ATP6V1E2 and ATP6V1H and ATP6V1A and ATP6V1B2 and ATP6V1C1 or ATP6V1D and ATP6V1F and ATP6V1A and ATP6V1H and ATP6V1G1 and ATP6V1E2 and ATP6V1C1 and ATP6V1B2 or ATP6V1D and ATP6V1F and ATP6V1G3 and ATP6V1C2 and ATP6V1B1 and ATP6V1A and ATP6V1H and ATP6V1E2 or ATP6V1D and ATP6V1F and ATP6V1G3 and ATP6V1H and ATP6V1E1 and ATP6V1A and ATP6V1B2 and ATP6V1C1 or ATP6V1D and ATP6V1H and ATP6V1F and ATP6V1G3 and ATP6V1E1 and ATP6V1C1 and ATP6V1B1 and ATP6V1A or ATP6V1D and ATP6V1F and ATP6V1G3 and ATP6V1C2 and ATP6V1B1 and ATP6V1H and ATP6V1E1 and ATP6V1A or ATP6V1D and ATP6V1H and ATP6V1G2 and ATP6V1F and ATP6V1C2 and ATP6V1B1 and ATP6V1A and ATP6V1E2 or ATP6V1D and ATP6V1H and ATP6V1F and ATP6V1C2 and ATP6V1A and ATP6V1G1 and ATP6V1E2 and ATP6V1B2 or ATP6V1D and ATP6V1F and ATP6V1H and ATP6V1G3 and ATP6V1E1 and ATP6V1A and ATP6V1B1 and ATP6V1C1 or ATP6V1D and ATP6V1F and ATP6V1G2 and ATP6V1E1 and ATP6V1C1 and ATP6V1A and ATP6V1H and ATP6V1B2 or ATP6V1D and ATP6V1F and ATP6V1G2 and ATP6V1E2 and ATP6V1H and ATP6V1A and ATP6V1B2 and ATP6V1C1 or ATP6V1D and ATP6V1H and ATP6V1F and ATP6V1G3 and ATP6V1C1 and ATP6V1A and ATP6V1E2 and ATP6V1B2 or ATP6V1D and ATP6V1F and ATP6V1B1 and ATP6V1G3 and ATP6V1H and ATP6V1E1 and ATP6V1C1 and ATP6V1A or ATP6V1D and ATP6V1H and ATP6V1F and ATP6V1E1 and ATP6V1C1 and ATP6V1B1 and ATP6V1A and ATP6V1G1 or ATP6V1D and ATP6V1F and ATP6V1B1 and ATP6V1A and ATP6V1H and ATP6V1E2 and ATP6V1G3 and ATP6V1C1 or ATP6V1D and ATP6V1F and ATP6V1E1 and ATP6V1C2 and ATP6V1B1 and ATP6V1A and ATP6V1H and ATP6V1G1 or ATP6V1D and ATP6V1H and ATP6V1G2 and ATP6V1F and ATP6V1E1 and ATP6V1C2 and ATP6V1A and ATP6V1B2 or ATP6V1D and ATP6V1G2 and ATP6V1F and ATP6V1B1 and ATP6V1H and ATP6V1E1 and ATP6V1C1 and ATP6V1A or ATP6V1D and ATP6V1F and ATP6V1B1 and ATP6V1A and ATP6V1H and ATP6V1G1 and ATP6V1E2 and ATP6V1C1 or ATP6V1D and ATP6V1F and ATP6V1C2 and ATP6V1G1 and ATP6V1E2 and ATP6V1H and ATP6V1A and ATP6V1B2 or ATP6V1D and ATP6V1G2 and ATP6V1F and ATP6V1B1 and ATP6V1E2 and ATP6V1H and ATP6V1A and ATP6V1C1 or ATP6V1D and ATP6V1H and ATP6V1F and ATP6V1E1 and ATP6V1C1 and ATP6V1G2 and ATP6V1B1 and ATP6V1A or ATP6V1D and ATP6V1H and ATP6V1F and ATP6V1B1 and ATP6V1A and ATP6V1E2 and ATP6V1G3 and ATP6V1C1 or ATP6V1D and ATP6V1F and ATP6V1C2 and ATP6V1G3 and ATP6V1E1 and ATP6V1A and ATP6V1H and ATP6V1B2 or ATP6V1D and ATP6V1H and ATP6V1F and ATP6V1B1 and ATP6V1A and ATP6V1G1 and ATP6V1E2 and ATP6V1C1 or ATP6V1D and ATP6V1G2 and ATP6V1F and ATP6V1B1 and ATP6V1E1 and ATP6V1A and ATP6V1H and ATP6V1C1 or ATP6V1D and ATP6V1F and ATP6V1B1 and ATP6V1G1 and ATP6V1H and ATP6V1E1 and ATP6V1A and ATP6V1C1 or ATP6V1D and ATP6V1F and ATP6V1G3 and ATP6V1E1 and ATP6V1A and ATP6V1H and ATP6V1B2 and ATP6V1C1 or ATP6V1D and ATP6V1F and ATP6V1G3 and ATP6V1C2 and ATP6V1A and ATP6V1H and ATP6V1E2 and ATP6V1B2 or ATP6V1D and ATP6V1F and ATP6V1G3 and ATP6V1E1 and ATP6V1C1 and ATP6V1A and ATP6V1H and ATP6V1B2 or ATP6V1D and ATP6V1F and ATP6V1G2 and ATP6V1C2 and ATP6V1B1 and ATP6V1A and ATP6V1H and ATP6V1E2 or ATP6V1D and ATP6V1G2 and ATP6V1F and ATP6V1E2 and ATP6V1H and ATP6V1C1 and ATP6V1A and ATP6V1B2 or ATP6V1D and ATP6V1H and ATP6V1F and ATP6V1A and ATP6V1G1 and ATP6V1E2 and ATP6V1C1 and ATP6V1B2 or ATP6V1D and ATP6V1H and ATP6V1F and ATP6V1E1 and ATP6V1C1 and ATP6V1A and ATP6V1G3 and ATP6V1B2 or ATP6V1D and ATP6V1H and ATP6V1F and ATP6V1C1 and ATP6V1G2 and ATP6V1B1 and ATP6V1A and ATP6V1E2 or ATP6V1D and ATP6V1G2 and ATP6V1F and ATP6V1E1 and ATP6V1C2 and ATP6V1B1 and ATP6V1A and ATP6V1H or ATP6V1D and ATP6V1G2 and ATP6V1F and ATP6V1C1 and ATP6V1B1 and ATP6V1A and ATP6V1H and ATP6V1E2 or ATP6V1D and ATP6V1F and ATP6V1G1 and ATP6V1H and ATP6V1E1 and ATP6V1C1 and ATP6V1A and ATP6V1B2 or ATP6V1D and ATP6V1F and ATP6V1C1 and ATP6V1G2 and ATP6V1B1 and ATP6V1A and ATP6V1H and ATP6V1E2 or ATP6V1D and ATP6V1H and ATP6V1F and ATP6V1C1 and ATP6V1G2 and ATP6V1A and ATP6V1E2 and ATP6V1B2 or ATP6V1D and ATP6V1H and ATP6V1F and ATP6V1A and ATP6V1E2 and ATP6V1G3 and ATP6V1C1 and ATP6V1B2 or ATP6V1D and ATP6V1F and ATP6V1G2 and ATP6V1H and ATP6V1E1 and ATP6V1C1 and ATP6V1A and ATP6V1B2 or ATP6V1D and ATP6V1G2 and ATP6V1F and ATP6V1B1 and ATP6V1E1 and ATP6V1C1 and ATP6V1A and ATP6V1H or ATP6V1D and ATP6V1H and ATP6V1F and ATP6V1E1 and ATP6V1G2 and ATP6V1B1 and ATP6V1A and ATP6V1C1 or ATP6V1D and ATP6V1F and ATP6V1C2 and ATP6V1B1 and ATP6V1G1 and ATP6V1E2 and ATP6V1H and ATP6V1A or ATP6V1D and ATP6V1F and ATP6V1G2 and ATP6V1B1 and ATP6V1E2 and ATP6V1H and ATP6V1A and ATP6V1C1 or ATP6V1D and ATP6V1H and ATP6V1G2 and ATP6V1F and ATP6V1C2 and ATP6V1A and ATP6V1E2 and ATP6V1B2 or ATP6V1D and ATP6V1H and ATP6V1F and ATP6V1G2 and ATP6V1A and ATP6V1E2 and ATP6V1C1 and ATP6V1B2 or ATP6V1D and ATP6V1F and ATP6V1H and ATP6V1A and ATP6V1E2 and ATP6V1B2 and ATP6V1G3 and ATP6V1C1 or ATP6V1D and ATP6V1G2 and ATP6V1F and ATP6V1E1 and ATP6V1C1 and ATP6V1A and ATP6V1H and ATP6V1B2 or ATP6V1D and ATP6V1F and ATP6V1B1 and ATP6V1G1 and ATP6V1E2 and ATP6V1H and ATP6V1A and ATP6V1C1 or ATP6V1D and ATP6V1F and ATP6V1G3 and ATP6V1E2 and ATP6V1H and ATP6V1C1 and ATP6V1A and ATP6V1B2 or ATP6V1D and ATP6V1F and ATP6V1G1 and ATP6V1E2 and ATP6V1H and ATP6V1A and ATP6V1B2 and ATP6V1C1 or ATP6V1D and ATP6V1F and ATP6V1G1 and ATP6V1H and ATP6V1E1 and ATP6V1A and ATP6V1B2 and ATP6V1C1 or ATP6V1D and ATP6V1H and ATP6V1G2 and ATP6V1F and ATP6V1E1 and ATP6V1C1 and ATP6V1B1 and ATP6V1A or ATP6V1D and ATP6V1F and ATP6V1C1 and ATP6V1B1 and ATP6V1A and ATP6V1H and ATP6V1G1 and ATP6V1E2 or ATP6V1D and ATP6V1F and ATP6V1G3 and ATP6V1B1 and ATP6V1E1 and ATP6V1C1 and ATP6V1A and ATP6V1H or ATP6V1D and ATP6V1F and ATP6V1C2 and ATP6V1G2 and ATP6V1E1 and ATP6V1A and ATP6V1H and ATP6V1B2 or ATP6V1D and ATP6V1H and ATP6V1F and ATP6V1E1 and ATP6V1G2 and ATP6V1C2 and ATP6V1B1 and ATP6V1A or ATP6V1D and ATP6V1H and ATP6V1F and ATP6V1C2 and ATP6V1A and ATP6V1E2 and ATP6V1G3 and ATP6V1B2 or ATP6V1D and ATP6V1G2 and ATP6V1F and ATP6V1C2 and ATP6V1B1 and ATP6V1A and ATP6V1H and ATP6V1E2 or ATP6V1D and ATP6V1H and ATP6V1F and ATP6V1C1 and ATP6V1B1 and ATP6V1A and ATP6V1E2 and ATP6V1G3 or ATP6V1D and ATP6V1H and ATP6V1F and ATP6V1G3 and ATP6V1C2 and ATP6V1A and ATP6V1E2 and ATP6V1B2 or ATP6V1D and ATP6V1F and ATP6V1C2 and ATP6V1B1 and ATP6V1A and ATP6V1H and ATP6V1E2 and ATP6V1G3 or ATP6V1D and ATP6V1G2 and ATP6V1F and ATP6V1E2 and ATP6V1H and ATP6V1A and ATP6V1B2 and ATP6V1C1 or ATP6V1D and ATP6V1H and ATP6V1F and ATP6V1E1 and ATP6V1C1 and ATP6V1B1 and ATP6V1A and ATP6V1G3 or ATP6V1D and ATP6V1H and ATP6V1F and ATP6V1E1 and ATP6V1C2 and ATP6V1A and ATP6V1G1 and ATP6V1B2 or ATP6V1D and ATP6V1H and ATP6V1F and ATP6V1E1 and ATP6V1C2 and ATP6V1B1 and ATP6V1A and ATP6V1G3 or ATP6V1D and ATP6V1F and ATP6V1B1 and ATP6V1G1 and ATP6V1H and ATP6V1E1 and ATP6V1C1 and ATP6V1A or ATP6V1D and ATP6V1F and ATP6V1C2 and ATP6V1A and ATP6V1H and ATP6V1E2 and ATP6V1G3 and ATP6V1B2 or ATP6V1D and ATP6V1F and ATP6V1C1 and ATP6V1B1 and ATP6V1A and ATP6V1H and ATP6V1E2 and ATP6V1G3 or ATP6V1D and ATP6V1F and ATP6V1G3 and ATP6V1E1 and ATP6V1A and ATP6V1H and ATP6V1B2 and ATP6V1C1 or ATP6V1D and ATP6V1F and ATP6V1G2 and ATP6V1H and ATP6V1E1 and ATP6V1A and ATP6V1B2 and ATP6V1C1 or ATP6V1D and ATP6V1H and ATP6V1G2 and ATP6V1F and ATP6V1E1 and ATP6V1C1 and ATP6V1A and ATP6V1B2 or ATP6V1D and ATP6V1H and ATP6V1F and ATP6V1E1 and ATP6V1A and ATP6V1G3 and ATP6V1C1 and ATP6V1B2)

21. choline phosphate intracellular transport (CHOLPtl)
   Choline phosphate [cytosol] ⇌ Choline phosphate [lysosome]
   Note: unknown mechanism for transport - no strong evidence to indicate further lysosomal or golgi metabolism
NJ

22. CoA transport in lysosome via diffusion (COAtl)
   CoA [cytosol] ⇌ CoA [lysosome]

23. chondroitin sulfate A transport, extracellular to lysosome (CSPG_Atly)
   chondroitin sulfate A (GalNAc4S-GlcA) proteoglycan [extracellular space] → chondroitin sulfate A (GalNAc4S-GlcA) proteoglycan [lysosome]

24. chondroitin sulfate B transport, extracellular to lysosome (CSPG_Btly)
   chondroitin sulfate B / dermatan sulfate (IdoA2S-GalNAc4S) proteoglycan [extracellular space] → chondroitin sulfate B / dermatan sulfate (IdoA2S-GalNAc4S) proteoglycan [lysosome]

25. chondroitin sulfate C transport, extracellular to lysosome (CSPG_Ctly)
   chondroitin sulfate C (GalNAc6S-GlcA) proteoglycan [extracellular space] → chondroitin sulfate C (GalNAc6S-GlcA) proteoglycan [lysosome]

26. chondroitin sulfate D transport, extracellular to lysosome (CSPG_Dtly)
   chondroitin sulfate D (GlcNAc6S-GlcA2S) proteoglycan [extracellular space] → chondroitin sulfate D (GlcNAc6S-GlcA2S) proteoglycan [lysosome]

27. chondroitin sulfate E transport, extracellular to lysosome (CSPG_Etly)
   chondroitin sulfate E (GalNAc4,6diS-GlcA) proteoglycan [extracellular space] → chondroitin sulfate E (GalNAc4,6diS-GlcA) proteoglycan [lysosome]

28. Cytidine facilated transport from lysosome (CYTDtl)
   Cytidine [lysosome] ⇌ Cytidine [cytosol]
   Genes: SLC29A3

29. D-alanine transport via proton symport (lysosome) (DALAt2rL)
   D-Alanine [lysosome] + H+ [lysosome] ⇌ D-Alanine [cytosol] + H+ [cytosol]
   Genes: SLC36A1

30. dihydrofolate reversible lysosomal transport (DHFtl)
   7,8-Dihydrofolate [cytosol] ⇌ 7,8-Dihydrofolate [lysosome]

31. digalside hs intracellular transport (DIGALSIDEtl)
   Digalactosylceramide [cytosol] ⇌ Digalactosylceramide [lysosome]
   Note: unknown mechanism for transport - however must get to other intracellular compartments (e.g. lysosome for degradation)
NJ

32. dephospho-CoA transport from lysosome via diffusion (DPCOAtl)
   Dephospho-CoA [lysosome] ⇌ Dephospho-CoA [cytosol]

33. formaldehyde transport via diffusion (lysosomall) (FALDtly)
   Formaldehyde [lysosome] ⇌ Formaldehyde [cytosol]

34. L-fucose efflux from lysosome (FUCtly)
   L-Fucose [lysosome] → L-Fucose [cytosol]

35. galgluside hs intracellular transport (GALGLUSIDEtl)
   galactosyl glucosyl ceramide [cytosol] ⇌ galactosyl glucosyl ceramide [lysosome]
   Note: unknown mechanism for transport - however must get to other intracellular compartments (e.g. lysosome for degradation)
NJ

36. galactocerebroside intracellular transport (GALSIDEtl)
   galactocerebroside (homo sapiens) [cytosol] ⇌ galactocerebroside (homo sapiens) [lysosome]
   Note: unknown mechanism for transport - not known if it is energy dependent or not, recycling and IC transport is important to get it to other areas of the cell
NJ

37. galactose efflux from lysosome (GALtly)
   D-Galactose [lysosome] → D-Galactose [cytosol]

38. globoside intracellular transport (GBSIDEtl)
   globoside (homo sapiens) [cytosol] ⇌ globoside (homo sapiens) [lysosome]
   Note: unknown mechanism for transport - not known if it is energy dependent or not, recycling and IC transport is important to get it to other areas of the cell (e.g. plasma membrane)
NJ

39. glucuronate transport into lysososme (GLCURtly)
   D-Glucuronate [cytosol] + H+ [cytosol] ⇌ D-Glucuronate [lysosome] + H+ [lysosome]
   Genes: SLC17A5
   Evidence: PMID 2768261, 10581036, 2768266
   Note: H symport into lysososome. See PMID: 2768261 and PMID: 10581036 ( for human evidence).
Sialic acid storage disorders (due to transporter mutations) require import and export e.g. PMID: 2768266
NJ
renamed from GLCURlt to GLCURtly - NCD

40. glucose efflux from lysosome (GLCtly)
   D-Glucose [lysosome] → D-Glucose [cytosol]

41. Glutamate transport, lysosomal (GLUt7l)
   L-Glutamate [lysosome] → L-Glutamate [cytosol]

42. glycine reversible transport via proton symport (lysosome) (GLYt2rL)
   Glycine [lysosome] + H+ [lysosome] ⇌ Glycine [cytosol] + H+ [cytosol]
   Genes: SLC36A1

43. guanosine facilated transport from lysosome (GSNtl)
   Guanosine [lysosome] ⇌ Guanosine [cytosol]
   Genes: SLC29A3

44. hydrogen peroxide lysosomal transport via diffusion (H2O2tly)
   Hydrogen peroxide [cytosol] ⇌ Hydrogen peroxide [lysosome]

45. H2O transport, lysosomal (H2Otly)
   H2O [cytosol] ⇌ H2O [lysosome]

46. hyaluronan transport, extracellular to lysosome (HAtly), EC 3.2.1.35
   hyaluronan [extracellular space] → hyaluronan [lysosome]

47. heparan sulfate transport, extracellular to lysosome (HSPGtly)
   heparan sulfate proteoglycan [extracellular space] → heparan sulfate proteoglycan [lysosome]

48. hypoxanthine facilated transport from lysosome (HXANtl)
   Hypoxanthine [lysosome] ⇌ Hypoxanthine [cytosol]
   Genes: SLC29A3

49. iduronate transport into lysososme (IDOURtly)
   H+ [cytosol] + L-Iduronate [cytosol] ⇌ H+ [lysosome] + L-Iduronate [lysosome]
   Genes: SLC17A5
   Evidence: PMID 2768261, 10581036, 2768266
   Note: H symport into lysososome. See PMID: 2768261 and PMID: 10581036 (for human evidence).
Sialic acid storage disorders (due to transporter mutations) require import and export e.g. PMID: 2768266
NJ
renamed from GLCURlt to GLCURtly - NCD
added IdoA reaction - NCD

50. inosine facilated transport from lysosome (INStl)
   Inosine [lysosome] ⇌ Inosine [cytosol]
   Genes: SLC29A3

51. keratan sulfate II (core 2) transport, extracellular to lysosome (KSII_CORE2tly)
   keratan sulfate II (core 2-linked) [extracellular space] → keratan sulfate II (core 2-linked) [lysosome]

52. keratan sulfate II (core 4) transport, extracellular to lysosome (KSII_CORE4tly)
   keratan sulfate II (core 4-linked) [extracellular space] → keratan sulfate II (core 4-linked) [lysosome]

53. keratan sulfate I transport, extracellular to lysosome (KSItly)
   keratan sulfate I [extracellular space] → keratan sulfate I [lysosome]

54. lactose transport from cytosol to lysosome (via autophagocytosis) (LCTStl)
   Lactose [cytosol] → Lactose [lysosome]

55. mannose efflux from lysosome (MANtly)
   D-Mannose [lysosome] → D-Mannose [cytosol]

56. Methanol transporter, lysosome (MEOHtly)
   Methanol [cytosol] ⇌ Methanol [lysosome]
   Note: diffusion
NCD

57. n2m2nmasn transport, extracellular to lysosome (N2M2NMASNtly)
   N-Acetyl-beta-D-glucosaminyl-1,2-alpha-D-mannosyl-1,3-(N-acetyl-beta-D-glucosaminyl-1,2-alpha-D-mannosyl-1,6)-(N-acetyl-beta-D-glucosaminyl-1,4)-beta-D-mannosyl-1,4-N-acetyl-beta-D-glucosaminyl-R [extracellular space] → N-Acetyl-beta-D-glucosaminyl-1,2-alpha-D-mannosyl-1,3-(N-acetyl-beta-D-glucosaminyl-1,2-alpha-D-mannosyl-1,6)-(N-acetyl-beta-D-glucosaminyl-1,4)-beta-D-mannosyl-1,4-N-acetyl-beta-D-glucosaminyl-R [lysosome]

58. D-proline reversible transport via proton symport (lysosome) (PRODt2rL)
   H+ [lysosome] + D-Proline [lysosome] ⇌ H+ [cytosol] + D-Proline [cytosol]
   Genes: SLC36A1
   Note: NCD
SAB D form, lyso

59. L-proline reversible transport via proton symport (lysosome) (PROt2rL)
   H+ [lysosome] + L-Proline [lysosome] ⇌ H+ [cytosol] + L-Proline [cytosol]
   Genes: SLC36A1

60. fatty acid intracellular transport (Rtotaltl)
   R total [cytosol] ⇌ R total [lysosome]
   Note: unknown mechanism for transport - carnitine transporters not found, unknown mechanism intracellularly, however there must be a mechanism for FA transport
NJ

61. s2l2fn2m2masn transport, extracellular to lysosome (S2L2FN2M2MASNtly)
   PA6 [extracellular space] → PA6 [lysosome]

62. s2l2n2m2masn transport, extracellular to lysosome (S2L2N2M2MASNtly)
   de-Fuc form of PA6 [extracellular space] → de-Fuc form of PA6 [lysosome]

63. sgalside hs intracellular transport (SGALSIDEtl)
   sulfatide galactocerebroside (homo sapiens) [cytosol] ⇌ sulfatide galactocerebroside (homo sapiens) [lysosome]
   Note: unknown mechanism for transport - however must get to other intracellular compartments (e.g. lysosome for degradation)
NJ

64. sphingosine intracellular transport (SPHINGStl)
   Sphingosine [cytosol] ⇌ Sphingosine [lysosome]
   Note: unknown mechanism, however sphingosine manages to get in different compartments of cells. NOT presumed to be flip-flop.
NJ

65. sphingomyelin intracellular transport (SPHMYLNtl)
   sphingomyelin (homo sapiens) [cytosol] ⇌ sphingomyelin (homo sapiens) [lysosome]
   Note: unknown mechanism for transport - however must get to other intracellular compartments (e.g. lysosome for degradation)
NJ

66. 5,6,7,8-Tetrahydrofolate transport, diffusion, lysosomal (THFtl)
   5,6,7,8-Tetrahydrofolate [cytosol] ⇌ 5,6,7,8-Tetrahydrofolate [lysosome]

67. thymidine facilated transport from lysosome (THYMDtl)
   Thymidine [lysosome] ⇌ Thymidine [cytosol]
   Genes: SLC29A3

68. udpacgal intracellular transport (UDPACGALtl)
   UDP-N-acetyl-D-galactosamine [cytosol] ⇌ UDP-N-acetyl-D-galactosamine [lysosome]
   Note: unknown mechanism for transport - there are UDPACGAL-translocators for ER and Golgi, however no info on lysosomal - poor support for this
NJ

69. udp intracellular transport (UDPtl)
   UDP [cytosol] ⇌ UDP [lysosome]
   Note: unknown mechanism for transport - not known if it is energy dependent or not, recycling and IC transport is important to get it to other areas of the cell (e.g. plasma membrane) - translocators have been found for ER and Golgi - none found for lysosome yet so non-mechanistic transporter added - in future this will need to be revised _when_ a translocator is found
NJ

70. uridine facilated transport from lysosome (Uritl)
   Uridine [lysosome] ⇌ Uridine [cytosol]
   Genes: SLC29A3

71. Xylose efflux from lysosome (XYLtly)
   D-Xylose [lysosome] → D-Xylose [cytosol]

Genes: SLC36A1, SLC17A5, SLC29A3, ATP6V0B, ATP6V0C, ATP6V0A4, ATP6V0E1, ATP6V0D2, ATP6V0D1, ATP6V0A1, TCIRG1, ATP6V0A2, ATP6V1D, ATP6V1F, ATP6V1G1, ATP6V1E1, ATP6V1C1, ATP6V1A, ATP6V1H, ATP6V1B2, ATP6V1G3, ATP6V1B1, ATP6V1E2, ATP6V1G2, ATP6V1C2